Pathway: Biosynthesis of nucleotide sugars - Psychrobacter sp. PAMC27889
KEGG pathway psyp01250
Organism: Psychrobacter sp. PAMC27889 (Prokaryotes > Bacteria > other Gammaproteobacteria > Psychrobacter)
The steps and any description are KEGG's general ones. This genome's genes are matched to them by orthology.
Only part of this genome's gene assignments is listed here.
Class: Pathway map

UDP-MurNAc biosynthesis, Fru-6P => UDP-MurNAc (module M00995, complete in this genome)
1) D-Fructose 6-phosphate => D-Glucosamine 6-phosphate. L-Glutamine + D-Fructose 6-phosphate <=> L-Glutamate + D-Glucosamine 6-phosphate (R00768, EC 2.6.1.16). Catalysed by glutamine---fructose-6-phosphate transaminase (isomerizing): glmS (E5677_00175).
2) D-Glucosamine 6-phosphate => alpha-D-Glucosamine 1-phosphate. alpha-D-Glucosamine 1-phosphate <=> D-Glucosamine 6-phosphate (R02060, EC 5.4.2.10). Catalysed by phosphoglucosamine mutase: glmM (E5677_05655).
3) alpha-D-Glucosamine 1-phosphate => N-Acetyl-alpha-D-glucosamine 1-phosphate. Acetyl-CoA + alpha-D-Glucosamine 1-phosphate <=> CoA + N-Acetyl-alpha-D-glucosamine 1-phosphate (R05332, EC 2.3.1.157). Catalysed by bifunctional UDP-N-acetylglucosamine pyrophosphorylase / glucosamine-1-phosphate N-acetyltransferase: glmU (E5677_00180).
4) N-Acetyl-alpha-D-glucosamine 1-phosphate => UDP-N-acetyl-alpha-D-glucosamine. UTP + N-Acetyl-alpha-D-glucosamine 1-phosphate <=> Diphosphate + UDP-N-acetyl-alpha-D-glucosamine (R00416, EC 2.7.7.23). Catalysed by bifunctional UDP-N-acetylglucosamine pyrophosphorylase / glucosamine-1-phosphate N-acetyltransferase: glmU.
5) UDP-N-acetyl-alpha-D-glucosamine => UDP-N-acetyl-3-(1-carboxyvinyl)-D-glucosamine. Phosphoenolpyruvate + UDP-N-acetyl-alpha-D-glucosamine <=> UDP-N-acetyl-3-(1-carboxyvinyl)-D-glucosamine + Orthophosphate (R00660, EC 2.5.1.7). Catalysed by UDP-N-acetylglucosamine 1-carboxyvinyltransferase: murA (E5677_01210).
6) UDP-N-acetyl-3-(1-carboxyvinyl)-D-glucosamine => UDP-N-acetylmuramate. UDP-N-acetylmuramate + NAD+ <=> UDP-N-acetyl-3-(1-carboxyvinyl)-D-glucosamine + NADH + H+ (R03191, EC 1.3.1.98). Catalysed by UDP-N-acetylmuramate dehydrogenase: murB (E5677_05990). Alternatively: UDP-N-acetylmuramate + NADP+ <=> UDP-N-acetyl-3-(1-carboxyvinyl)-D-glucosamine + NADPH + H+ (R03192, EC 1.3.1.98). Catalysed by UDP-N-acetylmuramate dehydrogenase: murB.

CMP-KDO biosynthesis, ribulose-5P => CMP-KDO (module M00063, complete in this genome)
1) D-Ribulose 5-phosphate => D-Arabinose 5-phosphate. D-Arabinose 5-phosphate <=> D-Ribulose 5-phosphate (R01530, EC 5.3.1.13). Catalysed by arabinose-5-phosphate isomerase: E5677_05875.
2) D-Arabinose 5-phosphate => 3-Deoxy-D-manno-octulosonate 8-phosphate. 3-Deoxy-D-manno-octulosonate 8-phosphate + Orthophosphate <=> Phosphoenolpyruvate + D-Arabinose 5-phosphate + H2O (R03254, EC 2.5.1.55). Catalysed by 2-dehydro-3-deoxyphosphooctonate aldolase (KDO 8-P synthase): E5677_02935.
3) 3-Deoxy-D-manno-octulosonate 8-phosphate => 3-Deoxy-D-manno-octulosonate. 3-Deoxy-D-manno-octulosonate 8-phosphate + H2O <=> 3-Deoxy-D-manno-octulosonate + Orthophosphate (R03350, EC 3.1.3.45). Catalysed by 3-deoxy-D-manno-octulosonate 8-phosphate phosphatase (KDO 8-P phosphatase): E5677_05880.
4) 3-Deoxy-D-manno-octulosonate => CMP-3-deoxy-D-manno-octulosonate. CTP + 3-Deoxy-D-manno-octulosonate <=> Diphosphate + CMP-3-deoxy-D-manno-octulosonate (R03351, EC 2.7.7.38). Catalysed by 3-deoxy-manno-octulosonate cytidylyltransferase (CMP-KDO synthetase): kdsB (E5677_08260).

UDP-L-FucNAc biosynthesis, UDP-GlcNAc => UDP-L-FucNAc (module M00923, complete in this genome)
1) UDP-N-acetyl-alpha-D-glucosamine => UDP-2-acetamido-2,6-dideoxy-beta-L-arabino-hexos-4-ulose. UDP-N-acetyl-alpha-D-glucosamine <=> UDP-2-acetamido-2,6-dideoxy-beta-L-arabino-hexos-4-ulose + H2O (R09697, EC 4.2.1.115). Catalysed by UDP-N-acetylglucosamine 4,6-dehydratase: E5677_09755.
2) UDP-2-acetamido-2,6-dideoxy-beta-L-arabino-hexos-4-ulose <=> UDP-2-acetamido-2,6-dideoxy-beta-L-lyxo-4-hexulose (R12553, EC 1.1.1.367). Catalysed by UDP-2-acetamido-2,6-beta-L-arabino-hexul-4-ose reductase: E5677_09750.
3) UDP-2-acetamido-2,6-dideoxy-beta-L-lyxo-4-hexulose => UDP-2-acetamido-2,6-dideoxy-beta-L-talose. UDP-2-acetamido-2,6-dideoxy-beta-L-lyxo-4-hexulose + NADPH + H+ <=> UDP-2-acetamido-2,6-dideoxy-beta-L-talose + NADP+ (R12552, EC 1.1.1.367). Catalysed by UDP-2-acetamido-2,6-beta-L-arabino-hexul-4-ose reductase: E5677_09750.
4) UDP-2-acetamido-2,6-dideoxy-beta-L-talose <=> UDP-N-acetyl-beta-L-fucosamine (R10676, EC 5.1.3.28). Catalysed by UDP-N-acetyl-L-fucosamine synthase: E5677_09745.

UDP-MurNAc biosynthesis, anhMurNAc => UDP-MurNAc (module M00996, complete in this genome)
1) 1,6-Anhydro-N-acetyl-beta-muramate => N-Acetylmuramic acid 6-phosphate. ATP + 1,6-Anhydro-N-acetyl-beta-muramate + H2O <=> ADP + N-Acetylmuramic acid 6-phosphate (R12755, EC 2.7.1.170). Catalysed by anhydro-N-acetylmuramic acid kinase: E5677_00805.
2) N-Acetylmuramic acid 6-phosphate => N-Acetylmuramate. N-Acetylmuramic acid 6-phosphate + H2O <=> N-Acetylmuramate + Orthophosphate (R11785, EC 3.1.3.105). Catalysed by N-acetyl-D-muramate 6-phosphate phosphatase: E5677_12690.
3) N-Acetylmuramate => N-Acetylmuramic acid alpha-1-phosphate. N-Acetylmuramate + ATP <=> N-Acetylmuramic acid alpha-1-phosphate + ADP (R11024, EC 2.7.1.221). Catalysed by N-acetylmuramate 1-kinase: E5677_09295.
4) N-Acetylmuramic acid alpha-1-phosphate => UDP-N-acetylmuramate. N-Acetylmuramic acid alpha-1-phosphate + UTP <=> UDP-N-acetylmuramate + Diphosphate (R11025, EC 2.7.7.99). Catalysed by N-acetyl-alpha-D-muramate 1-phosphate uridylyltransferase: E5677_09290.

UDP-GlcA/GalA biosynthesis, UDP-Glc => UDP-GlcA => UDP-GalA (module M00999, complete in this genome)
1) UDP-glucose => UDP-glucuronate. UDP-glucose + H2O + 2 NAD+ <=> UDP-glucuronate + 2 NADH + 2 H+ (R00286, EC 1.1.1.22). Catalysed by UDPglucose 6-dehydrogenase: E5677_07680, E5677_12750.
2) UDP-glucuronate <=> UDP-D-galacturonate (R01385, EC 5.1.3.6). Catalysed by UDP-glucuronate 4-epimerase: E5677_07685.

UDP-ManNAc3NAcA biosynthesis, UDP-GlcNAc => UDP-ManNAc3NAcA (module M01035, partly present)
1) UDP-N-acetyl-alpha-D-glucosamine => UDP-N-acetyl-2-amino-2-deoxy-D-glucuronate. UDP-N-acetyl-alpha-D-glucosamine + 2 NAD+ + H2O <=> UDP-N-acetyl-2-amino-2-deoxy-D-glucuronate + 2 NADH + 2 H+ (R00421, EC 1.1.1.136). Catalysed by UDP-N-acetyl-D-glucosamine/UDP-N-acetyl-D-galactosamine dehydrogenase: tviB (E5677_09795), E5677_12770.
2) UDP-N-acetyl-2-amino-2-deoxy-D-glucuronate => UDP-2-acetamido-2-deoxy-alpha-D-ribo-hex-3-uluronate. UDP-N-acetyl-2-amino-2-deoxy-D-glucuronate + NAD+ <=> UDP-2-acetamido-2-deoxy-alpha-D-ribo-hex-3-uluronate + NADH + H+ (R10140, EC 1.1.1.335). Catalysed by UDP-N-acetyl-2-amino-2-deoxyglucuronate dehydrogenase: E5677_09790, E5677_12790.
3) UDP-2-acetamido-2-deoxy-alpha-D-ribo-hex-3-uluronate => UDP-2-acetamido-3-amino-2,3-dideoxy-alpha-D-glucuronate. UDP-2-acetamido-2-deoxy-alpha-D-ribo-hex-3-uluronate + L-Glutamate <=> UDP-2-acetamido-3-amino-2,3-dideoxy-alpha-D-glucuronate + 2-Oxoglutarate (R10141, EC 2.6.1.98). Catalysed by UDP-2-acetamido-2-deoxy-ribo-hexuluronate aminotransferase: E5677_09780, E5677_12780.
4) UDP-2-acetamido-3-amino-2,3-dideoxy-alpha-D-glucuronate => UDP-2,3-diacetamido-2,3-dideoxy-alpha-D-glucuronate. Acetyl-CoA + UDP-2-acetamido-3-amino-2,3-dideoxy-alpha-D-glucuronate <=> CoA + UDP-2,3-diacetamido-2,3-dideoxy-alpha-D-glucuronate (R10100, EC 2.3.1.201). Catalysed by UDP-2-acetamido-3-amino-2,3-dideoxy-glucuronate N-acetyltransferase: E5677_09785.
5) UDP-2,3-diacetamido-2,3-dideoxy-alpha-D-glucuronate => UDP-2,3-diacetamido-2,3-dideoxy-alpha-D-mannuronate. Reaction R09600.

UDP-Glc biosynthesis, Glc => UDP-Glc (module M00549, partly present)
1) alpha-D-Glucose => alpha-D-Glucose 6-phosphate. Reaction R01786 or R02189.
2) alpha-D-Glucose 6-phosphate => D-Glucose 1-phosphate. D-Glucose 1-phosphate <=> alpha-D-Glucose 6-phosphate (R00959, EC 5.4.2.2). Catalysed by phosphomannomutase / phosphoglucomutase: E5677_10030.
3) D-Glucose 1-phosphate => UDP-glucose. UTP + D-Glucose 1-phosphate <=> Diphosphate + UDP-glucose (R00289, EC 2.7.7.9). Catalysed by UTP--glucose-1-phosphate uridylyltransferase: E5677_12760.

Further reactions
- D-Mannose 6-phosphate <=> D-Mannose 1-phosphate (R01818, EC 5.4.2.8). Catalysed by phosphomannomutase: E5677_12745; phosphomannomutase / phosphoglucomutase: E5677_10030.
- UDP-N-acetyl-D-galactosamine => UDP-N-acetyl-D-galactosaminuronic acid. UDP-N-acetyl-D-galactosamine + 2 NAD+ + H2O <=> UDP-N-acetyl-D-galactosaminuronic acid + 2 NADH + 2 H+ (R06894, EC 1.1.1.-). Catalysed by UDP-N-acetyl-D-glucosamine/UDP-N-acetyl-D-galactosamine dehydrogenase: tviB, E5677_12770.
- GDP-4-amino-4,6-dideoxy-alpha-D-mannose => GDP-4-acetamido-4,6-dideoxy-alpha-D-mannose. Acetyl-CoA + GDP-4-amino-4,6-dideoxy-alpha-D-mannose <=> CoA + GDP-4-acetamido-4,6-dideoxy-alpha-D-mannose (R10514, EC 2.3.1.227). Catalysed by GDP-perosamine N-acetyltransferase: E5677_09730.
- UDP-glucose <=> UDP-alpha-D-galactose (R00291, EC 5.1.3.2). Catalysed by UDP-glucose 4-epimerase: galE (E5677_12805).
- alpha-D-Glucose 6-phosphate <=> D-Fructose 6-phosphate (R13199, EC 5.3.1.9). Catalysed by glucose-6-phosphate isomerase: E5677_12755.
- N-Acetyl-D-glucosamine => N-Acetyl-alpha-D-glucosamine 1-phosphate. N-Acetyl-D-glucosamine + ATP <=> N-Acetyl-alpha-D-glucosamine 1-phosphate + ADP (R08968, EC 2.7.1.162, 2.7.1.-). Catalysed by N-acetylmuramate 1-kinase: E5677_09295.

Modules complete in this genome
- CMP-KDO biosynthesis, ribulose-5P => CMP-KDO (M00063)
- UDP-L-FucNAc biosynthesis, UDP-GlcNAc => UDP-L-FucNAc (M00923)
- UDP-GlcNAc biosynthesis, prokaryotes, Fru-6P => UDP-GlcNAc (M00909)
- UDP-MurNAc biosynthesis, Fru-6P => UDP-MurNAc (M00995)
- UDP-GlcA/GalA biosynthesis, UDP-Glc => UDP-GlcA => UDP-GalA (M00999)
- UDP-MurNAc biosynthesis, anhMurNAc => UDP-MurNAc (M00996)
